De Novo Triacylglycerol Biosynthesis TG(16:0/18:1(11Z)/22:2(13Z,16Z)) (SMP0073962, PW074978)

Organism: Bos taurus
Category: Metabolic
Propagated by homology from PW018698

Summary:
A triglyceride (TG, triacylglycerol, TAG, or triacylglyceride) is an ester derived from glycerol and three fatty acids. Triglycerides are the main constituents of body fat in humans and other animals, as well as vegetable fat. They are also present in the blood to enable the bidirectional transference of adipose fat and blood glucose from the liver, and are a major component of human skin oils (Wikipedia). De novo biosynthesis of triglycerides is also known as the phosphatidic acid pathway, and it is mainly associated with the liver and adipose tissue. All membrane-localized enzymes are coloured dark green in the image. First, dihydroxyacetone phosphate (or glycerone phosphate) from glycolysis is used by the cytosolic enzyme glycerol-3-phosphate dehydrogenase [NAD(+)] to synthesize sn-glycerol 3-phosphate. Second, the mitochondrial outer membrane enzyme glycerol-3-phosphate acyltransferase esterifies an acyl-group to the sn-1 position of sn-glycerol 3-phosphate to form 1-acyl-sn-glycerol 3-phosphate (lysophosphatidic acid or LPA). The next three steps are localized to the endoplasmic reticulum membrane. The enzyme 1-acyl-sn-glycerol-3-phosphate acyltransferase converts LPA into phosphatidic acid (1,2-diacyl-sn-glycerol 3-phosphate) by esterifying an acyl-group to the sn-2 position of the glycerol backbone. Next, magnesium-dependent phosphatidate phosphatase catalyzes the conversion of phosphatidic acid into diacylglycerol. Last, the enzyme diacylglycerol O-acyltransferase synthesizes triacylglycerol from diacylglycerol and a fatty acyl-CoA.

Steps:
1. NADH + Dihydroxyacetone phosphate + Hydrogen Ion => NAD + Glycerol 3-phosphate; enzyme: Glycerol-3-phosphate dehydrogenase [NAD(+)], cytoplasmic (GPD1)
2. Palmityl-CoA + Glycerol 3-phosphate => Coenzyme A + LPA(16:0/0:0); enzyme: Dihydroxyacetone phosphate acyltransferase (GNPAT)
3. Transport: LPA(16:0/0:0) [Mitochondrial Outer Membrane] => LPA(16:0/0:0) [Endoplasmic Reticulum Membrane]
4. LPA(16:0/0:0) + cis-Vaccenoyl-CoA => Coenzyme A + PA(16:0/18:1(11Z)); enzyme: 1-acyl-sn-glycerol-3-phosphate acyltransferase alpha (AGPAT1)
5. Water + PA(16:0/18:1(11Z)) => DG(16:0/18:1(11Z)/0:0) + Phosphate; enzyme: Lipin 1 (LPIN1)
6. DG(16:0/18:1(11Z)/0:0) + Docosadienoyl-CoA => Coenzyme A + TG(16:0/18:1(11Z)/22:2(13Z,16Z)); enzyme: Diacylglycerol O-acyltransferase 1 (DGAT1)

Linked pathways:
Glycolysis via Dihydroxyacetone phosphate

Proteins:
Glycerol-3-phosphate dehydrogenase [NAD(+)], cytoplasmic (GPD1, Q5EA88); Dihydroxyacetone phosphate acyltransferase (GNPAT, A4IF87); Lipin 1 (LPIN1, E1BPE8); Diacylglycerol O-acyltransferase 1 (DGAT1, Q8MK44); 1-acyl-sn-glycerol-3-phosphate acyltransferase alpha (AGPAT1, Q95JH2)

Metabolites:
Coenzyme A; DG(16:0/18:1(11Z)/0:0); Dihydroxyacetone phosphate; Docosadienoyl-CoA; Glycerol 3-phosphate; Hydrogen Ion; LPA(16:0/0:0); NAD; NADH; PA(16:0/18:1(11Z)); Palmityl-CoA; Phosphate; TG(16:0/18:1(11Z)/22:2(13Z,16Z)); Water; cis-Vaccenoyl-CoA

References:
PMID 8944226